Cardiolipin Biosynthesis CL(18:2(9Z,12Z)/16:0/22:5(7Z,10Z,13Z,16Z,19Z)/22:5(4Z,7Z,10Z,13Z,16Z)) (SMP0029285, PW030162)

Organism: Homo sapiens
Category: Metabolite Pathway / Metabolic

Summary:
Cardiolipin (CL) is an important component of the inner mitochondrial membrane where it constitutes about 20% of the total lipid composition. It is essential for the optimal function of numerous enzymes that are involved in mitochondrial energy metabolism. (Wikipedia) Cardiolipin biosynthesis occurs mainly in the mitochondria, but there also exists an alternative synthesis route for CDP-diacylglycerol that takes place in the endoplasmic reticulum. This second route may supplement this pathway. All membrane-localized enzymes are coloured dark green in the image. First, dihydroxyacetone phosphate (or glycerone phosphate) from glycolysis is used by the cytosolic enzyme glycerol-3-phosphate dehydrogenase [NAD(+)] to synthesize sn-glycerol 3-phosphate. Second, the mitochondrial outer membrane enzyme glycerol-3-phosphate acyltransferase esterifies an acyl-group to the sn-1 position of sn-glycerol 3-phosphate to form 1-acyl-sn-glycerol 3-phosphate (lysophosphatidic acid or LPA). Third, the enzyme 1-acyl-sn-glycerol-3-phosphate acyltransferase converts LPA into phosphatidic acid (PA or 1,2-diacyl-sn-glycerol 3-phosphate) by esterifying an acyl-group to the sn-2 position of the glycerol backbone. PA is then transferred to the inner mitochondrial membrane to continue cardiolipin synthesis. Fourth, magnesium-dependent phosphatidate cytidylyltransferase catalyzes the conversion of PA into CDP-diacylglycerol. Fifth, CDP-diacylglycerol--glycerol-3-phosphate 3-phosphatidyltransferase synthesizes phosphatidylglycerophosphate (PGP). Sixth, phosphatidylglycerophosphatase and protein-tyrosine phosphatase dephosphorylates PGP to form phosphatidylglycerol (PG). Last, cardiolipin synthase catalyzes the synthesis of cardiolipin by transferring a phosphatidyl group from a second CDP-diacylglycerol to PG. It requires a divalent metal cation cofactor.

Steps:
1. NADH + Dihydroxyacetone phosphate + Hydrogen Ion => NAD + Glycerol 3-phosphate; catalyst: Glycerol-3-phosphate dehydrogenase [NAD(+)], cytoplasmic (GPD1)
2. Linoleoyl-CoA + Glycerol 3-phosphate => Coenzyme A + LPA(18:2(9Z,12Z)/0:0); catalyst: Glycerol-3-phosphate acyltransferase 1, mitochondrial (GPAM)
3. Palmityl-CoA + LPA(18:2(9Z,12Z)/0:0) => Coenzyme A + PA(18:2(9Z,12Z)/16:0); catalyst: 1-acyl-sn-glycerol-3-phosphate acyltransferase epsilon (AGPAT5)
4. Cytidine triphosphate + PA(18:2(9Z,12Z)/16:0) => CDP-DG(18:2(9Z,12Z)/16:0) + Pyrophosphate; catalyst: Phosphatidate cytidylyltransferase 2 (CDS2); EC 2.7.7.41
5. CDP-DG(18:2(9Z,12Z)/16:0) + Glycerol 3-phosphate => Cytidine monophosphate + PGP(18:2(9Z,12Z)/16:0); catalyst: CDP-diacylglycerol--glycerol-3-phosphate 3-phosphatidyltransferase, mitochondrial (PGS1); EC 2.7.8.5
6. Water + PGP(18:2(9Z,12Z)/16:0) => PG(18:2(9Z,12Z)/16:0) + Phosphate; catalyst: Phosphatidylglycerophosphatase and protein-tyrosine phosphatase 1 (PTPMT1)
7. PG(18:2(9Z,12Z)/16:0) + CDP-DG(22:5(7Z,10Z,13Z,16Z,19Z)/22:5(4Z,7Z,10Z,13Z,16Z)) => Cytidine monophosphate + CL(18:2(9Z,12Z)/16:0/22:5(7Z,10Z,13Z,16Z,19Z)/22:5(4Z,7Z,10Z,13Z,16Z)); catalyst: Cardiolipin synthase (CRLS1)

Linked pathways:
Glycolysis via Dihydroxyacetone phosphate

Proteins:
Phosphatidate cytidylyltransferase 2 (CDS2, O95674); Cardiolipin synthase (CRLS1, Q9UJA2); CDP-diacylglycerol--glycerol-3-phosphate 3-phosphatidyltransferase, mitochondrial (PGS1, Q32NB8); Glycerol-3-phosphate acyltransferase 1, mitochondrial (GPAM, Q9HCL2); Glycerol-3-phosphate dehydrogenase [NAD(+)], cytoplasmic (GPD1, P21695); Phosphatidylglycerophosphatase and protein-tyrosine phosphatase 1 (PTPMT1, Q8WUK0); 1-acyl-sn-glycerol-3-phosphate acyltransferase epsilon (AGPAT5, Q9NUQ2)

Metabolites:
CDP-DG(18:2(9Z,12Z)/16:0); CDP-DG(22:5(7Z,10Z,13Z,16Z,19Z)/22:5(4Z,7Z,10Z,13Z,16Z)); CL(18:2(9Z,12Z)/16:0/22:5(7Z,10Z,13Z,16Z,19Z)/22:5(4Z,7Z,10Z,13Z,16Z)); Coenzyme A; Cytidine monophosphate; Cytidine triphosphate; Dihydroxyacetone phosphate; Glycerol 3-phosphate; Hydrogen Ion; LPA(18:2(9Z,12Z)/0:0); Linoleoyl-CoA; NAD; NADH; PA(18:2(9Z,12Z)/16:0); PG(18:2(9Z,12Z)/16:0); PGP(18:2(9Z,12Z)/16:0); Palmityl-CoA; Phosphate; Pyrophosphate; Water

References:
PMID 16678169, PMID 21173190, PMID 22409430, PMID 18238778, PMID 16460752, PMID 24549054, PMID 7772607, PMID 14702039, PMID 17974005